Roseibacterium-elongatum (paromita98/RECONSTRUCTION-OF-GENOME-SCALE-METABOLIC-MODEL): 3-chlorocatechol degradation I (ortho)
Organism: Roseicyclus elongatus
3 reactions and 6 genes.

1. 3-oxoadipate:NAD+ oxidoreductase, EC 1.3.1.32
   H+ + NADH + Maleylacetate => NAD + 3-Oxoadipate  (cytosol)
   Genes: NZ_CP004372_1_1262262_1260847 or NZ_CP004372_1_1632638_1631514 or NZ_CP004372_1_2198498_2197077 or NZ_CP004372_1_3537424_3536006 or NZ_CP004372_1_561563_560139 or NZ_CP004372_1_776110_774680

2. 3-oxoadipate:NADP+ oxidoreductase, EC 1.3.1.32
   H+ + NADPH + Maleylacetate => NADP + 3-Oxoadipate  (cytosol)
   Genes: NZ_CP004372_1_1262262_1260847 or NZ_CP004372_1_1632638_1631514 or NZ_CP004372_1_2198498_2197077 or NZ_CP004372_1_3537424_3536006 or NZ_CP004372_1_561563_560139 or NZ_CP004372_1_776110_774680

3. maleylacetate reductase, EC 1.3.1.32
   H+ + NADH + 5-Methylmaleylacetate => NAD + 2-Methyl-3-oxoadipate  (cytosol)
   Genes: NZ_CP004372_1_1262262_1260847 or NZ_CP004372_1_1632638_1631514 or NZ_CP004372_1_2198498_2197077 or NZ_CP004372_1_3537424_3536006 or NZ_CP004372_1_561563_560139 or NZ_CP004372_1_776110_774680